mycolate biosynthesis in an organism or community that the file does not name
Subsystem of output_orthofinder_from_CFT073 (PaulineGHG/aucomana), a genome-scale metabolic model of an organism or community that the file does not name. It holds 15 reactions and 7 genes.

- a (3R)-3-hydroxyhexadecanoyl-[acp] -> H2O + a (2E)-hexadec-2-enoyl-[acp] in the cytosol. 3-hydroxydecanoyl-[acyl-carrier-protein] dehydratase, encoded by UTI89_C1019.
- a (2E)-hexadec-2-enoyl-[acp] + NADH + H+ -> a palmitoyl-[acp] + NAD+ in the cytosol. trans hexadecenoyl-[acp] reductase, encoded by UTI89_C1561.
- a palmitoyl-[acp] + a malonyl-[acp] + H+ -> a 3-oxooctadecanoyl-[acp] + CO2 + a soluble [acyl-carrier protein] in the cytosol. 3-oxo-stearoyl-[acyl-carrier protein] synthase, encoded by (UTI89_C1216) or (UTI89_C1221) or (UTI89_C2608).
- a (3R)-3-hydroxytetradecanoyl-[acp] -> a (2E)-tetradec-2-enoyl-[acp] + H2O in the cytosol. 3-hydroxydecanoyl-[acyl-carrier-protein] dehydratase, encoded by UTI89_C1019.
- a (2E)-tetradec-2-enoyl-[acp] + NADH + H+ -> a myristoyl-[acp] + NAD+ in the cytosol. trans tetradec-2-enoyl-[acp] reductase, encoded by UTI89_C1561.
- a myristoyl-[acp] + a malonyl-[acp] + H+ -> a 3-oxohexadecanoyl-[acp] + CO2 + a soluble [acyl-carrier protein] in the cytosol. 3-oxo-palmitoyl-[acyl-carrier protein] synthase, encoded by (UTI89_C1216) or (UTI89_C1221) or (UTI89_C2608).
- a (3R)-3-hydroxyoctadecanoyl-[acp] -> a (2E)-octadec-2-enoyl-[acp] + H2O in the cytosol. 3-hydroxydecanoyl-[acyl-carrier-protein] dehydratase, encoded by UTI89_C1019.
- a (2E)-octadec-2-enoyl-[acp] + NADH + H+ -> a stearoyl-[acp] + NAD+ in the cytosol. trans-octadec-2-enoyl-[acyl-carrier-protein] reductase, encoded by UTI89_C1561.
- 6-O-α-mycolyl-trehalose 6-phosphate + H2O -> α, α'-trehalose 6-α-mycolate + phosphate in the cytosol. Trehalose-phosphatase, encoded by UTI89_C2098.
- 6-O-cis-methoxy-mycolyl-trehalose 6-phosphate + H2O -> trehalose-cis-methoxy-mono-mycolate + phosphate in the cytosol. Trehalose-phosphatase, encoded by UTI89_C2098.
- 6-O-trans-methoxy-mycolyl-trehalose 6-phosphate + H2O -> trehalose-trans-methoxy-mono-mycolate + phosphate in the cytosol. Trehalose-phosphatase, encoded by UTI89_C2098.
- 6-O-cis-keto-mycolyl-trehalose 6-phosphate + H2O -> trehalose-cis-keto-mono-mycolate + phosphate in the cytosol. Trehalose-phosphatase, encoded by UTI89_C2098.
- 6-O-trans-keto-mycolyl-trehalose 6-phosphate + H2O -> trehalose-trans-keto-mono-mycolate + phosphate in the cytosol. Trehalose-phosphatase, encoded by UTI89_C2098.
- S-adenosyl-L-methionine + a cis-delta19-37-methoxy-38-methyl-C57:1-[acp] -> a cis-methoxy-C59-meroacyl-[acp] + S-adenosyl-L-homocysteine + H+ in the cytosol. cis-cyclopropane-Δ19-37-hydroxy-38-methyl-C57:1-[acp] synthase, encoded by UTI89_C1852.
- a cis-delta21-39-oxo-40-methyl-C59:1-[acp] + S-adenosyl-L-methionine -> a cis-keto-C60-meroacyl-[acp] + S-adenosyl-L-homocysteine + H+ in the cytosol. cis-Δ21-39-hydroxy-40-methyl-C59:1-[acp] reductase, encoded by UTI89_C1852.

Genes: UTI89_C1019, UTI89_C1216, UTI89_C1221, UTI89_C2608, UTI89_C1561, UTI89_C2098, UTI89_C1852